Plant polysaccharide degradation in Clostridium bolteae 90A5
Subsystem of AGORA2 Clostridium bolteae 90A5, a genome-scale metabolic model of Clostridium bolteae 90A5, version 2.01. It holds 7 reactions and 19 genes.

1. UDP-apiose:apigenin 7-O-beta-D-glucoside 2-O-beta-D-apiofuranosyltransferase (ABGAFT)
   Apigenin 7-O-beta-D-glucoside + UDP-apiose ⇌ Apigenin 7-O-[beta-D-apiosyl-(1->2)-beta-D-glucoside] + H+ + UDP  (cytosol)
   Genes: HMPREF1095_RS25625

2. ATP:L-arabinose 1-phosphotransferase (ARABPT)
   L-arabinose + ATP ⇌ ADP + beta-L-Arabinose 1-phosphate  (cytosol)
   Genes: HMPREF1095_RS05295 or WP_002564842.1 or HMPREF1095_RS06560 or HMPREF1095_RS19380

3. a-galactosidase (stachyose) (STYSGH), EC 3.2.1.22
   H2O + Stachyose ⇌ D-Galactose + Raffinose  (cytosol)
   Genes: HMPREF1095_RS12190 or HMPREF1095_RS22580 or HMPREF1095_RS08310 or WP_002565847.1 or HMPREF1095_RS05045 or WP_002566339.1 or HMPREF1095_RS23170 or WP_002565117.1 or HMPREF1095_RS05185

4. Raffinose galactohydrolase (RAFGH), EC 3.2.1.22
   H2O + Raffinose → D-Galactose + Sucrose  (cytosol)
   Genes: HMPREF1095_RS05185 or WP_002565117.1 or HMPREF1095_RS23170 or WP_002566339.1 or HMPREF1095_RS05045 or WP_002565847.1 or HMPREF1095_RS08310 or HMPREF1095_RS22580 or HMPREF1095_RS12190

5. sucrose hydrolyzing enzyme (SUCR), EC 3.2.1.26
   H2O + Sucrose → D-Fructose + D-glucose  (cytosol)
   Genes: HMPREF1095_RS22575 or (HMPREF1095_RS22570 or WP_002565845.1)

6. raffinose hydrolyzing enzyme (RAFH), EC 3.2.1.26
   H2O + Raffinose → D-Fructose + Melibiose  (cytosol)
   Genes: HMPREF1095_RS16245 or HMPREF1095_RS07685

7. a-galactosidase (melibiose) (GALS3), EC 3.2.1.22
   H2O + Melibiose → D-Galactose + D-glucose  (cytosol)
   Genes: HMPREF1095_RS12190 or HMPREF1095_RS22580 or HMPREF1095_RS08310 or WP_002565847.1 or HMPREF1095_RS05045 or WP_002566339.1 or HMPREF1095_RS05185 or HMPREF1095_RS23170 or WP_002565117.1

Genes: HMPREF1095_RS25625, HMPREF1095_RS05295, WP_002564842.1, HMPREF1095_RS06560, HMPREF1095_RS19380, HMPREF1095_RS12190, HMPREF1095_RS22580, HMPREF1095_RS08310, WP_002565847.1, HMPREF1095_RS05045, WP_002566339.1, HMPREF1095_RS05185, HMPREF1095_RS23170, WP_002565117.1, HMPREF1095_RS16245, HMPREF1095_RS07685, HMPREF1095_RS22575, HMPREF1095_RS22570, WP_002565845.1